3,4,6-trichlorocatechol degradation in an organism or community that the file does not name
Subsystem of GCA_900200035.1 (dienerlab/2026_strain_course), a genome-scale metabolic model of an organism or community that the file does not name. It holds 15 reactions and 16 genes.

1. 4-Carboxymethylenebut-2-en-4-olide lactonohydrolase (rxn02747_c0), EC 3.1.1.45
   H2O + 4-Carboxymethylenebut-2-en-4-olide → H+ + Maleylacetate  (cytosol)
   Genes: FZTC01000007_1_68
   KEGG R03893; MetaNetX MNXR108508

2. 3-oxoadipate:NAD+ oxidoreductase (rxn02141_c0), EC 1.3.1.32
   H+ + NADH + Maleylacetate → NAD + 3-Oxoadipate  (cytosol)
   Genes: FZTC01000010_1_132 or FZTC01000010_1_88 or FZTC01000012_1_65 or FZTC01000014_1_61 or FZTC01000014_1_76 or FZTC01000015_1_42 or FZTC01000015_1_516 or FZTC01000017_1_115 or FZTC01000019_1_121 or FZTC01000019_1_164 or FZTC01000019_1_171 or FZTC01000019_1_464 or FZTC01000019_1_53
   KEGG R02988; MetaNetX MNXR107871

3. 3-oxoadipate:NADP+ oxidoreductase (rxn02142_c0), EC 1.3.1.32
   H+ + NADPH + Maleylacetate → NADP + 3-Oxoadipate  (cytosol)
   Genes: FZTC01000010_1_132 or FZTC01000010_1_88 or FZTC01000012_1_65 or FZTC01000014_1_61 or FZTC01000014_1_76 or FZTC01000015_1_42 or FZTC01000015_1_516 or FZTC01000017_1_115 or FZTC01000019_1_121 or FZTC01000019_1_164 or FZTC01000019_1_171 or FZTC01000019_1_464 or FZTC01000019_1_53
   KEGG R02989; MetaNetX MNXR107872

4. 5-fluoromuconolactone lactonohydrolase (rxn07908_c0), EC 3.1.1.45
   H2O + 5-Fluoromuconolactone ⇌ 2 H+ + Maleylacetate + F-  (cytosol)
   Genes: FZTC01000007_1_68
   KEGG R08120; MetaNetX MNXR111699

5. 4-fluoromuconolactone lactonohydrolase (rxn07909_c0), EC 3.1.1.45
   H2O + 4-Fluoromuconolactone ⇌ 2 H+ + Maleylacetate + F-  (cytosol)
   Genes: FZTC01000007_1_68
   KEGG R08121; MetaNetX MNXR111700

6. Protoanemonin lactonohydrolase (rxn03800_c0), EC 3.1.1.45
   H2O + Protoanemonin → H+ + cis-Acetylacrylate  (cytosol)
   Genes: FZTC01000007_1_68
   KEGG R05510; MetaNetX MNXR109646

7. rxn03801 (rxn03801_c0), EC 3.1.1.45
   H2O + cis-2-Chlorodienelactone → H+ + 2-Chloromaleylacetate  (cytosol)
   Genes: FZTC01000007_1_68
   KEGG R05511; MetaNetX MNXR109647

8. catechol:oxygen 1,2-oxidoreductase (rxn04648_c0), EC 1.13.11.1
   O2 + 3,4,6-Trichlorocatechol → 2 H+ + 2,3,5-Trichloro-cis,cis-muconate  (cytosol)
   Genes: FZTC01000019_1_220
   KEGG R06833; MetaNetX MNXR110578

9. 2-chloro-2,5-dihydro-5-oxofuran-2-acetate lyase (rxn04649_c0), EC 5.5.1.7
   2,3,5-Trichloro-cis,cis-muconate ⇌ Cl- + 2,5-Dichloro-carboxymethylenebut-2-en-4-olide  (cytosol)
   Genes: FZTC01000019_1_218
   KEGG R06834; MetaNetX MNXR110579

10. 4-carboxymethylenebut-2-en-4-olide lactonohydrolase (rxn04650_c0), EC 3.1.1.45
   H2O + 2,5-Dichloro-carboxymethylenebut-2-en-4-olide → H+ + 2,5-Dichloro-4-oxohex-2-enedioate  (cytosol)
   Genes: FZTC01000007_1_68
   KEGG R06835; MetaNetX MNXR110580

11. 4-carboxymethylenebut-2-en-4-olide lactonohydrolase (rxn04653_c0), EC 3.1.1.45
   H2O + trans-4-Carboxymethylenebut-2-en-4-olide → H+ + Maleylacetate  (cytosol)
   Genes: FZTC01000007_1_68
   KEGG R06838; MetaNetX MNXR110582

12. 2,3,5-trichlorodienelactone lactonohydrolase (rxn15998_c0), EC 3.1.1.45
   H2O + 2,3,5-Trichlorodienelactone → H+ + 2,3,5-Trichloromaleylacetate  (cytosol)
   Genes: FZTC01000007_1_68

13. dienelactone hydrolase (rxn16082_c0), EC 3.1.1.45
   H2O + 3-Chloro-2-methyldienelactone → H+ + 3-Chloro-2-methylmaleylacetate  (cytosol)
   Genes: FZTC01000007_1_68

14. dienelactone hydrolase (rxn16084_c0), EC 3.1.1.45
   H2O + 2-Chloro-5-methyl-cis-dienelactone → H+ + 2-Chloro-5-methylmaleylacetate  (cytosol)
   Genes: FZTC01000007_1_68

15. maleylacetate reductase (rxn16086_c0), EC 1.3.1.32
   H+ + NADH + 5-Methylmaleylacetate → NAD + 2-Methyl-3-oxoadipate  (cytosol)
   Genes: FZTC01000010_1_132 or FZTC01000010_1_88 or FZTC01000012_1_65 or FZTC01000014_1_61 or FZTC01000014_1_76 or FZTC01000015_1_42 or FZTC01000015_1_516 or FZTC01000017_1_115 or FZTC01000019_1_121 or FZTC01000019_1_164 or FZTC01000019_1_171 or FZTC01000019_1_464 or FZTC01000019_1_53

Genes: FZTC01000010_1_132, FZTC01000010_1_88, FZTC01000012_1_65, FZTC01000014_1_61, FZTC01000014_1_76, FZTC01000015_1_42, FZTC01000015_1_516, FZTC01000017_1_115, FZTC01000019_1_121, FZTC01000019_1_164, FZTC01000019_1_171, FZTC01000019_1_464, FZTC01000019_1_53, FZTC01000007_1_68, FZTC01000019_1_220, FZTC01000019_1_218